364 (emmaatlls/git_repository_emma): Purine and Pyrimidine Biosynthesis
Organism: an organism or community that the file does not name
26 reactions and 28 genes.
The model file names no subsystems; reactions are grouped by the subsystem or pathway that their identifiers have in BiGG, VMH, KEGG or MetaCyc, so a group may be only a fragment of its pathway.

reaction | equation | compartment | EC | gene rule | PMID
ADSS: Adenylosuccinate synthase | L-Aspartate + GTP + IMP -> N6-(1,2-Dicarboxyethyl)-AMP + GDP + 2 H+ + Phosphate | cytosol | 6.3.4.4 | POLKBP_02433 | -
ADSL1r: Adenylsuccinate lyase | N6-(1,2-Dicarboxyethyl)-AMP <-> AMP + Fumarate | cytosol | 4.3.2.2 | POLKBP_02018 | -
ADSL2r: Adenylosuccinate lyase | (S)-2-[5-Amino-1-(5-phospho-D-ribosyl)imidazole-4-carboxamido]succinate <-> 5-Amino-1-(5-Phospho-D-ribosyl)imidazole-4-carboxamide + Fumarate | cytosol | 4.3.2.2 | POLKBP_02018 | -
AICART: Phosphoribosylaminoimidazolecarboxamide formyltransferase | 10-Formyltetrahydrofolate + 5-Amino-1-(5-Phospho-D-ribosyl)imidazole-4-carboxamide <-> 5-Formamido-1-(5-phospho-D-ribosyl)imidazole-4-carboxamide + 5,6,7,8-Tetrahydrofolate | cytosol | 2.1.2.3 | POLKBP_03077 | -
IMPC: IMP cyclohydrolase | H2O + IMP <-> 5-Formamido-1-(5-phospho-D-ribosyl)imidazole-4-carboxamide | cytosol | 2.1.2.3, 3.5.4.10 | POLKBP_03077 | -
GARFT: Phosphoribosylglycinamide formyltransferase | 10-Formyltetrahydrofolate + N1-(5-Phospho-D-ribosyl)glycinamide <-> N2-Formyl-N1-(5-phospho-D-ribosyl)glycinamide + H+ + 5,6,7,8-Tetrahydrofolate | cytosol | 2.1.2.2 | POLKBP_00629 | -
PRFGS: Phosphoribosylformylglycinamidine synthase | ATP + N2-Formyl-N1-(5-phospho-D-ribosyl)glycinamide + L-Glutamine + H2O -> ADP + 2-(Formamido)-N1-(5-phospho-D-ribosyl)acetamidine + L-Glutamate + 2 H+ + Phosphate | cytosol | 6.3.5.3 | POLKBP_00247 | -
PRAIS: Phosphoribosylaminoimidazole synthase | ATP + 2-(Formamido)-N1-(5-phospho-D-ribosyl)acetamidine -> ADP + 5-amino-1-(5-phospho-D-ribosyl)imidazole + H+ + Phosphate | cytosol | 6.3.3.1 | POLKBP_00633 | -
AIRC2: Phosphoribosylaminoimidazole carboxylase | 5-amino-1-(5-phospho-D-ribosyl)imidazole + ATP + Bicarbonate -> 5-phosphoribosyl-5-carboxyaminoimidazole + ADP + H+ + Phosphate | cytosol | 6.3.4.18 | POLKBP_01027 | -
AIRC3: Phosphoribosylaminoimidazole carboxylase (mutase rxn) | 5-amino-1-(5-phospho-D-ribosyl)imidazole-4-carboxylate <-> 5-phosphoribosyl-5-carboxyaminoimidazole | cytosol | 5.4.99.18 | POLKBP_01026 | -
DHORDfum: Fumarate dependent DHORD | (S)-Dihydroorotate + Fumarate -> Orotate + Succinate | cytosol | 1.3.98.1 | POLKBP_01285 | -
ORPT: Orotate phosphoribosyltransferase | Orotidine 5'-phosphate + Diphosphate <-> Orotate + 5-Phospho-alpha-D-ribose 1-diphosphate | cytosol | 2.4.2.10 | POLKBP_03846 | -
GLUPRT: Glutamine phosphoribosyldiphosphate amidotransferase | L-Glutamine + H2O + 5-Phospho-alpha-D-ribose 1-diphosphate -> L-Glutamate + Diphosphate + 5-Phospho-beta-D-ribosylamine | cytosol | 2.4.2.14 | POLKBP_00481 | -
PRAGSr: Phosphoribosylglycinamide synthase | ATP + Glycine + 5-Phospho-beta-D-ribosylamine <-> ADP + N1-(5-Phospho-D-ribosyl)glycinamide + H+ + Phosphate | cytosol | 6.3.4.13 | POLKBP_03078 | -
GART: GAR transformylase-T | ATP + Formate + N1-(5-Phospho-D-ribosyl)glycinamide -> ADP + N2-Formyl-N1-(5-phospho-D-ribosyl)glycinamide + H+ + Phosphate | cytosol | 2.1.2.- | POLKBP_00772 | -
ASPCT: Aspartate carbamoyltransferase | L-Aspartate + Carbamoyl phosphate -> N-Carbamoyl-L-aspartate + H+ + Phosphate | cytosol | 2.1.3.2 | POLKBP_00606 | -
DHORTS: Dihydroorotase | (S)-Dihydroorotate + H2O <-> N-Carbamoyl-L-aspartate + H+ | cytosol | 3.5.2.3 | POLKBP_02125 or POLKBP_02790 | -
CTPS2: CTP synthase (glutamine) | ATP + L-Glutamine + H2O + UTP -> ADP + CTP + L-Glutamate + 2 H+ + Phosphate | cytosol | 6.3.4.2 | POLKBP_01084 | -
DHORD2: Dihydoorotic acid dehydrogenase (quinone8) | (S)-Dihydroorotate + Ubiquinone-8 -> Orotate + Ubiquinol-8 | cytosol | - | POLKBP_01285 | -
DHORD5: Dihydroorotic acid (menaquinone-8) | (S)-Dihydroorotate + Menaquinone 8 -> Menaquinol 8 + Orotate | cytosol | - | POLKBP_01285 | -
IMPD: IMP dehydrogenase | H2O + IMP + NAD+ -> H+ + NADH + Xanthosine 5'-phosphate | cytosol | 1.1.1.205 | POLKBP_01267 or POLKBP_02477 | -
GMPS: GMP synthase | ATP + Ammonium + Xanthosine 5'-phosphate -> AMP + GMP + 2 H+ + Diphosphate | cytosol | 6.3.5.2 | POLKBP_01268 or POLKBP_03379 | -
GMPS2: GMP synthase | ATP + L-Glutamine + H2O + Xanthosine 5'-phosphate -> AMP + L-Glutamate + GMP + 2 H+ + Diphosphate | cytosol | 6.3.5.2 | POLKBP_01268 or POLKBP_03379 | -
OMPDC: Orotidine-5'-phosphate decarboxylase | H+ + Orotidine 5'-phosphate -> CO2 + UMP | cytosol | 4.1.1.23 | POLKBP_03522 | -
PRASCSi: Phosphoribosylaminoimidazolesuccinocarboxamide synthase | 5-amino-1-(5-phospho-D-ribosyl)imidazole-4-carboxylate + L-Aspartate + ATP -> (S)-2-[5-Amino-1-(5-phospho-D-ribosyl)imidazole-4-carboxamido]succinate + ADP + H+ + Phosphate | cytosol | 6.3.2.6 | POLKBP_03151 | -
YUMPS: YUMP synthetase | Alpha-D-Ribose 5-phosphate + Uracil <-> H2O + Pseudouridine 5 phosphate | cytosol | - | POLKBP_01226 or POLKBP_02209 or POLKBP_02210 or (POLKBP_00150 and POLKBP_02074) | -